Peptidoglycan biosynthesis in Sharpea azabuensis
Subsystem of 322505.0 (lanl/friendlyNets), a genome-scale metabolic model of Sharpea azabuensis. It holds 6 reactions and 4 genes.
The model file names no subsystems; reactions are grouped by the subsystem or pathway that their identifiers have in BiGG, VMH, KEGG or MetaCyc, so a group may be only a fragment of its pathway.

1. UDP-N-acetylmuramoyl-L-alanyl-D-glutamyl-L-lysine:alanyl-D-alanine, EC 6.3.2.10
   Ala-Ala + UDP-N-acetylmuramoyl-L-alanyl-gamma-D-glutamyl-L-lysine + ATP => ADP + Phosphate + H+ + UDPMurAc(oyl-L-Ala-D-gamma-Glu-L-Lys-D-Ala-D-Ala)  (cytosol)
   Genes: SFD66397.1

2. UDPMurAc(oyl-L-Ala-D-gamma-Glu-L-Lys-D-Ala-D-Ala):undecaprenyl-phosphate phospho-N-acetylmuramoyl-pentapeptide-transferase, EC 2.7.8.13
   Undecaprenylphosphate + UDPMurAc(oyl-L-Ala-D-gamma-Glu-L-Lys-D-Ala-D-Ala) <=> MurAc(oyl-L-Ala-D-gamma-Glu-L-Lys-D-Ala-D-Ala)-diphospho- undecaprenol + UMP  (cytosol)
   Genes: SFD50806.1

3. UDP-N-acetylmuramoyl-L-alanyl-gamma-D-glutamyl-meso-2,6-diaminopimeloyl-D-alanyl-D-alanine:undecaprenyl-phosphate phospho-N-acetylmuramoyl-pentapeptide-transferase, EC 2.7.8.13
   UDP-N-acetylmuramoyl-L-alanyl-D-glutamyl-6-carboxy-L-lysyl-D-alanyl- D-alanine + Undecaprenylphosphate <=> UMP + Undecaprenyl-diphospho-N-acetylmuramoyl-L-alanyl-D-glutamyl-meso-2-6-diaminopimeloyl-D-alanyl-D-alanine  (cytosol)
   Genes: SFD50806.1

4. UDP-N-acetyl-D-glucosamine:undecaprenyl-diphospho-N-acetylmuramoyl-L-alanyl-gamma-D-glutamyl-meso-2,6-diaminopimeloyl-D-alanyl-D-alanine 4-beta-N-acetylglucosaminlytransferase, EC 2.4.1.227
   UDP-N-acetylglucosamine + Undecaprenyl-diphospho-N-acetylmuramoyl-L-alanyl-D-glutamyl-meso-2-6-diaminopimeloyl-D-alanyl-D-alanine <=> UDP + Undecaprenyl-diphospho-N-acetylmuramoyl--N-acetylglucosamine-L-ala-D-glu-meso-2-6-diaminopimeloyl-D-ala-D-ala  (cytosol)
   Genes: SFD50741.1

5. UDP-N-acetyl-D-glucosamine:N-acetyl-alpha-D-muramyl(oyl-L-Ala-gamma-D-Glu-L-Lys-D-Ala-D-Ala)-diphosphoundecaprenol 4-beta-N-acetylglucosaminlytransferase, EC 2.4.1.227
   UDP-N-acetylglucosamine + MurAc(oyl-L-Ala-D-gamma-Glu-L-Lys-D-Ala-D-Ala)-diphospho- undecaprenol <=> Undecaprenyl-diphospho-N-acetylmuramoyl-(N-acetylglucosamine)-L-alanyl-gamma-D-glutamyl-L-lysyl-D-alanyl-D-alanine + UDP  (cytosol)
   Genes: SFD50741.1

6. Undecaprenyl-diphosphate phosphohydrolase, EC 3.6.1.27
   H2O + Bactoprenyl diphosphate => Phosphate + 2 H+ + Undecaprenylphosphate  (cytosol)
   Genes: SFD48593.1